L-lysine biosynthesis I in an organism or community that the file does not name
Subsystem of Generated from BioCyc Pathway/Genome Database (SystemsBioinformatics/pub-data), a genome-scale metabolic model of an organism or community that the file does not name. It holds 8 reactions and 11 genes.
The model file names no subsystems; reactions are grouped by the subsystem or pathway that their identifiers have in BiGG, VMH, KEGG or MetaCyc, so a group may be only a fragment of its pathway.

reaction | equation | compartment | EC | gene rule | PMID
DIHYDRODIPICSYN-RXN: L-Aspartate-4-semialdehyde hydro-lyase (adding pyruvate and | L-aspartate-semialdehyde + pyruvate => (2S,4S)-4-hydroxy-2,3,4,5-tetrahydrodipicolinate + H+ + H2O | CCO-CYTOSOL | 4.3.3.7 | (BP1570) or (BP2654) or (BP3687) or (BP0644) | -
RXN-14014-DELTA1-PIPERIDEINE-2-6-DICARBOXYLATE/NADP/WATER//CPD-14443/NADPH/PROTON.72. | (2S,4S)-4-hydroxy-2,3,4,5-tetrahydrodipicolinate + NADPH + H+ => (S)-2,3,4,5-tetrahydrodipicolinate + NADP+ + H2O | CCO-CYTOSOL | 1.17.1.8 | BP2509 | -
TETHYDPICSUCC-RXN: Succinyl-CoA:2,3,4,5-tetrahydropyridine-2,6-dicarboxylate | (S)-2,3,4,5-tetrahydrodipicolinate + succinyl-CoA + H2O => N-succinyl-2-amino-6-ketopimelate + CoA | CCO-CYTOSOL | 2.3.1.117 | BP1764 | -
SUCCINYLDIAMINOPIMTRANS-RXN: N-Succinyl-L-2,6-diaminoheptanedioate:2-ocoglytarate | N-succinyl-2-amino-6-ketopimelate + L-glutamate => N-succinyl-L,L-2,6-diaminopimelate + 2-oxoglutarate | CCO-CYTOSOL | 2.6.1.17 | (BP0451) or (BP2785) | -
SUCCDIAMINOPIMDESUCC-RXN: N-Succinyl-LL-2,6-diaminoheptanedioate amidohydrolase | N-succinyl-L,L-2,6-diaminopimelate + H2O => L,L-diaminopimelate + succinate | CCO-CYTOSOL | 3.5.1.18 | BP1763 | -
DIAMINOPIMEPIM-RXN: LL-2,6-Diaminoheptanedioate 2-epimerase | L,L-diaminopimelate => meso-diaminopimelate | CCO-CYTOSOL | 5.1.1.7 | BP3074 | -
DIAMINOPIMDECARB-RXN: meso-2,6-Diaminoheptanedioate carboxy-lyase | meso-diaminopimelate + H+ => L-lysine + CO2 | CCO-CYTOSOL | 4.1.1.20 | BP3653 | -
RXN-14014-DELTA1-PIPERIDEINE-2-6-DICARBOXYLATE/NAD/WATER//CPD-14443/NADH/PROTON.70. | (2S,4S)-4-hydroxy-2,3,4,5-tetrahydrodipicolinate + NADH + H+ => (S)-2,3,4,5-tetrahydrodipicolinate + NAD+ + H2O | CCO-CYTOSOL | 1.17.1.8 | BP2509 | -